Galactose metabolism - Helicobacter pylori oki898
KEGG pathway hpyj00052
Organism: Helicobacter pylori oki898 (Prokaryotes > Bacteria > Campylobacterota > Helicobacter)
The steps and any description are KEGG's general ones. This genome's genes are matched to them by orthology.
Only part of this genome's gene assignments is listed here.
Class: Metabolism > Carbohydrate metabolism

[Reactions]
UDP-alpha-D-galactose <=> UDP-glucose. UDP-glucose <=> UDP-alpha-D-galactose (R00291, EC 5.1.3.2). Catalysed by UDP-glucose 4-epimerase: HPOKI898_05745.
alpha-D-Glucose <=> alpha-D-Glucose 6-phosphate. ATP + alpha-D-Glucose <=> ADP + alpha-D-Glucose 6-phosphate (R01786, EC 2.7.1.2). Catalysed by glucokinase: HPOKI898_05800.
D-Glucose 1-phosphate <=> UDP-glucose. UTP + D-Glucose 1-phosphate <=> Diphosphate + UDP-glucose (R00289, EC 2.7.7.9). Catalysed by UTP--glucose-1-phosphate uridylyltransferase: HPOKI898_03780.
D-Glucose 1-phosphate <=> alpha-D-Glucose 6-phosphate (R00959, EC 5.4.2.2). Catalysed by phosphomannomutase / phosphoglucomutase: HPOKI898_06770.
